Pathway: RNA polymerase - Lactobacillus amylovorus GRL1118
KEGG pathway lay03020
Organism: Lactobacillus amylovorus GRL1118 (Prokaryotes > Bacteria > Bacilli > Lactobacillus)
Derived from the reference map by orthology, which does not show that the pathway is active here.
Class: Genetic Information Processing > Transcription

Genes:
- rpoB (LAB52_01405): DNA-directed RNA polymerase subunit beta [K03043; EC 2.7.7.6]
- LAB52_01410: DNA-directed RNA polymerase subunit beta' [K03046; EC 2.7.7.6]
- LAB52_01570: DNA-directed RNA polymerase subunit alpha [K03040; EC 2.7.7.6]
- rpoZ (LAB52_06815): DNA-directed RNA polymerase subunit omega [K03060; EC 2.7.7.6]
- LAB52_01195: DNA-directed RNA polymerase subunit delta [K03048]
